Thiamine metabolism in Escherichia coli DEC12E
Subsystem of AGORA2 Escherichia coli DEC12E, a genome-scale metabolic model of Escherichia coli DEC12E, version 2.01. It holds 15 reactions and 21 genes.

reaction | equation | compartment | EC | gene rule | PMID
AHMMPS: 4-amino-5-hydroxymethyl-2-methylpyrimidine synthetase | 5-amino-1-(5-phospho-D-ribosyl)imidazole + H2O → 4-Amino-5-hydroxymethyl-2-methylpyrimidine + glycolaldehyde + 0.5 O2 + phosphate | cytosol | - | BE06_RS23715 | -
HMPK1: hydroxymethylpyrimidine kinase (ATP) | 4-Amino-5-hydroxymethyl-2-methylpyrimidine + ATP → 4-Amino-2-methyl-5-phosphomethylpyrimidine + ADP + H+ | cytosol | 2.7.1.49 | BE06_RS13295 | -
PMPK: phosphomethylpyrimidine kinase | 4-Amino-2-methyl-5-phosphomethylpyrimidine + ATP → 2-Methyl-4-amino-5-hydroxymethylpyrimidine diphosphate + ADP | cytosol | 2.7.4.7 | 868195.3.2584_18.peg | -
TMPPP: thiamine-phosphate diphosphorylase | 2-Methyl-4-amino-5-hydroxymethylpyrimidine diphosphate + 4-Methyl-5-(2-phosphoethyl)-thiazole + H+ → Diphosphate + Thiamin monophosphate | cytosol | 2.5.1.3 | BE06_RS23710 | -
THMP: Thiamin Phosphatase | H2O + Thiamin monophosphate → phosphate + Thiamin | cytosol | 3.1.3.1, 3.1.3.100, 3.1.3.2 | - | -
TMK: thiamine kinase | ATP + Thiamin → ADP + H+ + Thiamin monophosphate | cytosol | 2.7.1.89 | BE06_RS05675 or WP_001116548.1 | -
TMPK: thiamine-phosphate kinase | ATP + Thiamin monophosphate → ADP + Thiamine diphosphate | cytosol | 2.7.4.16 | WP_000742089.1 or BE06_RS08925 | -
TMPPP_1: Thiamine-phosphate diphosphorylase | 2-Methyl-4-amino-5-hydroxymethylpyrimidine diphosphate + 4-Methyl-5-[2-(phosphonooxy)ethyl]-1,3-thiazole-2-carboxylate + 2 H+ ⇌ CO2 + Diphosphate + Thiamin monophosphate | cytosol | - | 868195.3.4602_5.peg | -
TMN: thiaminase | H2O + Thiamin → 4-Amino-5-hydroxymethyl-2-methylpyrimidine + 4-Methyl-5-(2-hydroxyethyl)-thiazole + H+ | cytosol | 3.5.99.2 | WP_001237072.1 or BE06_RS02780 or WP_000766900.1 | -
HETZK: hydroxyethylthiazole kinase | 4-Methyl-5-(2-hydroxyethyl)-thiazole + ATP → 4-Methyl-5-(2-phosphoethyl)-thiazole + ADP + H+ | cytosol | 2.7.1.50 | WP_001195605.1 or BE06_RS13300 | -
AMPMS2: 4-amino-2-methyl-5-phosphomethylpyrimidine synthetase | 5-amino-1-(5-phospho-D-ribosyl)imidazole + H2O + NAD+ → 4-Amino-2-methyl-5-phosphomethylpyrimidine + 2 Formate + 3 H+ + NADH | cytosol | - | - | -
AMPMS3: 4-amino-2-methyl-5-phosphomethylpyrimidine synthetase | 5-amino-1-(5-phospho-D-ribosyl)imidazole + S-Adenosyl-L-methionine → 4-Amino-2-methyl-5-phosphomethylpyrimidine + carbon monoxide + 5-Deoxyadenosine + Formate + 2 H+ + L-methionine | cytosol | - | 868195.3.4603_16.peg | -
THII: tRNA uracil 4-sulfurtransferase | Adenylyl-[ThiS protein] + S-sulfanylcysteine-[IscS protein] + NADPH ⇌ AMP + HS-[IscS protein] + NADP+ + Thiocarboxy-[ThiS protein] | cytosol | - | 868195.3.1734_21.peg | -
DXYTST: Thiazole synthase | 1-deoxy-D-xylulose 5-phosphate + Iminoglycine + Thiocarboxy-[ThiS protein] ⇌ 2-[(2R,5Z)-2-Carboxy-4-methylthiazol-5(2H)-ylidene]ethyl phosphate + 2 H2O + H+ + [ThiS protein] | cytosol | - | 868195.3.4599.peg | -
THZPSN: thiazole phosphate synthesis | ATP + L-cysteine + 1-deoxy-D-xylulose 5-phosphate + L-tyrosine → 4-Hydroxy-benzyl alcohol + 4-Methyl-5-(2-phosphoethyl)-thiazole + L-alanine + AMP + CO2 + H2O + H+ + Diphosphate | cytosol | - | unknown genes and BE06_RS23705 and unknown gene and (BE06_RS23700 or WP_001166230.1) and BE06_RS23695 | -